SRR9275155.asm1 (Gibbons-Lab/2021_microbiome_course_data): Lipid Metabolism
Organism: an organism or community that the file does not name
7 reactions and 4 genes.
The model file names no subsystems; reactions are grouped by the subsystem or pathway that their identifiers have in BiGG, VMH, KEGG or MetaCyc, so a group may be only a fragment of its pathway.

reaction | equation | compartment | EC | gene rule | PMID
GLYCK_1: Glycerate kinase | ATP + (R)-Glycerate => 3-Phospho-D-glycerate + ADP + H+ | cytosol | - | k141_26_1 | -
GPDDA1_1: Glycerophosphodiester phosphodiesterase (Glycerophosphocholine) | Sn-Glycero-3-phosphocholine + H2O => Choline + Glycerol 3-phosphate + H+ | extracellular space | - | k141_143_6 | -
GPDDA2_1: Glycerophosphodiester phosphodiesterase (Glycerophosphoethanolamine) | Glycerophosphoglycerol + H2O => Glycerol 3-phosphate + Glycerol + H+ | extracellular space | - | k141_143_6 | -
GPDDA3_1: Glycerophosphodiester phosphodiesterase (Glycerophosphoserine) | Glycerophosphoserine + H2O => Glycerol 3-phosphate + H+ + L-Serine | extracellular space | - | k141_143_6 | -
GPDDA4_1: Glycerophosphodiester phosphodiesterase (Glycerophosphoglycerol) | Glycerophosphoglycerol [extracellular space] + H2O [cytosol] => Glycerol 3-phosphate [cytosol] + Glycerol [cytosol] + H+ [cytosol] | several | - | k141_143_6 | -
GLYK1: Glycerol kinase (reversible) | ATP + Glycerol => ADP + Glycerol 3-phosphate + H+ | cytosol | - | k141_50_15 | -
NADDPp_1: NAD diphosphatase, peroxisomal | H2O + NAD+ <=> AMP + NMN + 2 H+ | cytosol | - | k141_48_53 | -